One subsystem of GCA_000828055.2 (dienerlab/2026_strain_course), a genome-scale metabolic model of an organism or community that the file does not name: 6 reactions and 10 genes.

1. galactarate hydro-lyase (5-dehydro-4-deoxy-D-glucarate-forming), EC 4.2.1.42
   D-Mucic acid → H2O + 5-Dehydro-4-deoxy-D-glucarate  (cytosol)
   Genes: CP010523_2_2330 or CP010523_2_564 or CP010523_2_585

2. 5-Dehydro-4-deoxy-D-glucarate tartronate-semialdehyde-lyase, EC 4.1.2.20
   5-Dehydro-4-deoxy-D-glucarate ⇌ Pyruvate + Tartronate semialdehyde  (cytosol)
   Genes: CP010523_2_1460 or CP010523_2_4454 or CP010523_2_565

3. rxn02346, EC 4.1.2.20
   Pyruvate + Tartronate semialdehyde ⇌ 2-Dehydro-3-deoxy-D-glucarate  (cytosol)
   Genes: CP010523_2_1460 or CP010523_2_4454 or CP010523_2_565

4. (R)-Glycerate:NAD+ oxidoreductase, EC 1.1.1.60
   H+ + Tartronate semialdehyde + NADH → NAD + Glycerate  (cytosol)
   Genes: CP010523_2_566

5. ATP:(R)-glycerate 2-phosphotransferase, EC 2.7.1.165
   ATP + Glycerate → H+ + ADP + 2-Phospho-D-glycerate  (cytosol)
   Genes: CP010523_2_3022 or CP010523_2_567 or CP010523_2_967

6. (R)-Glycerate:NADP+ oxidoreductase, EC 1.1.1.60
   H+ + Tartronate semialdehyde + NADPH → NADP + Glycerate  (cytosol)
   Genes: CP010523_2_566

Subsystem: D-galactarate degradation I